Path2Models BMID000000142664: Glycerolipid metabolism
Organism: Chlamydia trachomatis F/SW5
2 reactions and 7 genes.
The model assigns no subsystems; reactions are grouped by the KEGG pathway of their KEGG reaction, so a group may be only a fragment of its pathway. Arrows are two-way because the pipeline did not curate directions.

reaction | equation | compartment | EC | gene rule | PMID
acyl-CoA:1-acyl-sn-glycerol-3-phosphate 2-O-acyltransferase | a 1,2-diacylglycerol-3-phosphate + CoA ⇌ 1-acyl-sn-glycerol 3-phosphate + acyl-CoA | intracellular | 2.3.1.51 | FSW5_4621 or FSW5_7871 or MetaCyc_GJU4_480_MONOMER or MetaCyc_GJU4_824_MONOMER | -
acyl-CoA:sn-glycerol-3-phosphate 1-O-acyltransferase | CoA + 1-acyl-sn-glycerol 3-phosphate ⇌ acyl-CoA + sn-glycerol 3-phosphate(2-) | intracellular | 2.3.1.15 | FSW5_8201 or FSW5_8251 or MetaCyc_GJU4_858_MONOMER | -

Genes: FSW5_4621, FSW5_7871, MetaCyc_GJU4_480_MONOMER, MetaCyc_GJU4_824_MONOMER, FSW5_8201, FSW5_8251, MetaCyc_GJU4_858_MONOMER